Organism: Homo sapiens

## Associated metabolites
PC(20:4(6E,8Z,11Z,13E)-2OH(5S,15S)/18:3(9Z,12Z,15Z)); PC(20:4(6E,8Z,11Z,13E)-2OH(5S,15S)/18:4(6Z,9Z,12Z,15Z)); PC(20:4(6E,8Z,11Z,13E)-2OH(5S,15S)/20:0); PC(20:4(6E,8Z,11Z,13E)-2OH(5S,15S)/20:1(11Z)); PC(20:4(6E,8Z,11Z,13E)-2OH(5S,15S)/20:2(11Z,14Z)); PC(20:4(6E,8Z,11Z,13E)-2OH(5S,15S)/20:3(5Z,8Z,11Z)); PC(20:4(6E,8Z,11Z,13E)-2OH(5S,15S)/20:3(8Z,11Z,14Z)); PC(20:4(6E,8Z,11Z,13E)-2OH(5S,15S)/20:4(5Z,8Z,11Z,14Z)); PC(20:4(6E,8Z,11Z,13E)-2OH(5S,15S)/20:4(8Z,11Z,14Z,17Z)); PC(20:4(6E,8Z,11Z,13E)-2OH(5S,15S)/20:5(5Z,8Z,11Z,14Z,17Z)); PC(20:4(6E,8Z,11Z,13E)-2OH(5S,15S)/22:0); PC(20:4(6E,8Z,11Z,13E)-2OH(5S,15S)/22:1(13Z)); PC(20:4(6E,8Z,11Z,13E)-2OH(5S,15S)/22:2(13Z,16Z)); PC(20:4(6E,8Z,11Z,13E)-2OH(5S,15S)/22:3(10Z,13Z,16Z)); PC(20:4(6E,8Z,11Z,13E)-2OH(5S,15S)/22:4(7Z,10Z,13Z,16Z)); PC(20:4(6E,8Z,11Z,13E)-2OH(5S,15S)/22:5(4Z,7Z,10Z,13Z,16Z)); PC(20:4(6E,8Z,11Z,13E)-2OH(5S,15S)/22:5(7Z,10Z,13Z,16Z,19Z)); PC(20:4(6E,8Z,11Z,13E)-2OH(5S,15S)/22:6(4Z,7Z,10Z,13Z,16Z,19Z)); PC(20:4(6E,8Z,11Z,13E)-2OH(5S,15S)/24:0); PC(20:4(6E,8Z,11Z,13E)-2OH(5S,15S)/24:1(15Z)); PC(20:4(6E,8Z,11Z,13E)-2OH(5S,15S)/2:0); PC(20:4(6E,8Z,11Z,13E)-2OH(5S,15S)/DiMe(11,3)); PC(20:4(6E,8Z,11Z,13E)-2OH(5S,15S)/DiMe(11,5)); PC(20:4(6E,8Z,11Z,13E)-2OH(5S,15S)/DiMe(13,5)); PC(20:4(6E,8Z,11Z,13E)-2OH(5S,15S)/DiMe(9,3)); PC(20:4(6E,8Z,11Z,13E)-2OH(5S,15S)/DiMe(9,5)); PC(20:4(6E,8Z,11Z,13E)-2OH(5S,15S)/P-16:0); PC(20:4(6E,8Z,11Z,13E)-2OH(5S,15S)/P-18:0); PC(20:4(6E,8Z,11Z,13E)-2OH(5S,15S)/P-18:1(11Z)); PC(20:4(6E,8Z,11Z,13E)-2OH(5S,15S)/P-18:1(9Z)); PC(20:4(6E,8Z,11Z,14Z)+=O(5)/14:0); PC(20:4(6E,8Z,11Z,14Z)+=O(5)/14:1(9Z)); PC(20:4(6E,8Z,11Z,14Z)+=O(5)/15:0); PC(20:4(6E,8Z,11Z,14Z)+=O(5)/16:0); PC(20:4(6E,8Z,11Z,14Z)+=O(5)/16:1(9Z)); PC(20:4(6E,8Z,11Z,14Z)+=O(5)/17:0); PC(20:4(6E,8Z,11Z,14Z)+=O(5)/18:0); PC(20:4(6E,8Z,11Z,14Z)+=O(5)/18:1(11Z)); PC(20:4(6E,8Z,11Z,14Z)+=O(5)/18:1(9Z)); PC(20:4(6E,8Z,11Z,14Z)+=O(5)/18:2(9Z,12Z)); PC(20:4(6E,8Z,11Z,14Z)+=O(5)/18:3(6Z,9Z,12Z)); PC(20:4(6E,8Z,11Z,14Z)+=O(5)/18:3(9Z,12Z,15Z)); PC(20:4(6E,8Z,11Z,14Z)+=O(5)/18:4(6Z,9Z,12Z,15Z)); PC(20:4(6E,8Z,11Z,14Z)+=O(5)/20:0); PC(20:4(6E,8Z,11Z,14Z)+=O(5)/20:1(11Z)); PC(20:4(6E,8Z,11Z,14Z)+=O(5)/20:2(11Z,14Z)); PC(20:4(6E,8Z,11Z,14Z)+=O(5)/20:3(5Z,8Z,11Z)); PC(20:4(6E,8Z,11Z,14Z)+=O(5)/20:3(8Z,11Z,14Z)); PC(20:4(6E,8Z,11Z,14Z)+=O(5)/20:4(5Z,8Z,11Z,14Z)); PC(20:4(6E,8Z,11Z,14Z)+=O(5)/20:4(8Z,11Z,14Z,17Z)); PC(20:4(6E,8Z,11Z,14Z)+=O(5)/20:5(5Z,8Z,11Z,14Z,17Z)); PC(20:4(6E,8Z,11Z,14Z)+=O(5)/22:0); PC(20:4(6E,8Z,11Z,14Z)+=O(5)/22:1(13Z)); PC(20:4(6E,8Z,11Z,14Z)+=O(5)/22:2(13Z,16Z)); PC(20:4(6E,8Z,11Z,14Z)+=O(5)/22:3(10Z,13Z,16Z)); PC(20:4(6E,8Z,11Z,14Z)+=O(5)/22:4(7Z,10Z,13Z,16Z)); PC(20:4(6E,8Z,11Z,14Z)+=O(5)/22:5(4Z,7Z,10Z,13Z,16Z)); PC(20:4(6E,8Z,11Z,14Z)+=O(5)/22:5(7Z,10Z,13Z,16Z,19Z)); PC(20:4(6E,8Z,11Z,14Z)+=O(5)/22:6(4Z,7Z,10Z,13Z,16Z,19Z)); PC(20:4(6E,8Z,11Z,14Z)+=O(5)/24:0); PC(20:4(6E,8Z,11Z,14Z)+=O(5)/24:1(15Z)); PC(20:4(6E,8Z,11Z,14Z)+=O(5)/2:0); PC(20:4(6E,8Z,11Z,14Z)+=O(5)/DiMe(11,3)); PC(20:4(6E,8Z,11Z,14Z)+=O(5)/DiMe(11,5)); PC(20:4(6E,8Z,11Z,14Z)+=O(5)/DiMe(13,5)); PC(20:4(6E,8Z,11Z,14Z)+=O(5)/DiMe(9,3)); PC(20:4(6E,8Z,11Z,14Z)+=O(5)/DiMe(9,5)); PC(20:4(6E,8Z,11Z,14Z)+=O(5)/P-16:0); PC(20:4(6E,8Z,11Z,14Z)+=O(5)/P-18:0); PC(20:4(6E,8Z,11Z,14Z)+=O(5)/P-18:1(11Z)); PC(20:4(6E,8Z,11Z,14Z)+=O(5)/P-18:1(9Z)); PC(20:4(6E,8Z,11Z,14Z)-OH(5S)/14:0); PC(20:4(6E,8Z,11Z,14Z)-OH(5S)/14:1(9Z)); PC(20:4(6E,8Z,11Z,14Z)-OH(5S)/15:0); PC(20:4(6E,8Z,11Z,14Z)-OH(5S)/16:0); PC(20:4(6E,8Z,11Z,14Z)-OH(5S)/16:1(9Z)); PC(20:4(6E,8Z,11Z,14Z)-OH(5S)/17:0); PC(20:4(6E,8Z,11Z,14Z)-OH(5S)/18:0); PC(20:4(6E,8Z,11Z,14Z)-OH(5S)/18:1(11Z)); PC(20:4(6E,8Z,11Z,14Z)-OH(5S)/18:1(9Z)); PC(20:4(6E,8Z,11Z,14Z)-OH(5S)/18:2(9Z,12Z)); PC(20:4(6E,8Z,11Z,14Z)-OH(5S)/18:3(6Z,9Z,12Z)); PC(20:4(6E,8Z,11Z,14Z)-OH(5S)/18:3(9Z,12Z,15Z)); PC(20:4(6E,8Z,11Z,14Z)-OH(5S)/18:4(6Z,9Z,12Z,15Z)); PC(20:4(6E,8Z,11Z,14Z)-OH(5S)/20:0); PC(20:4(6E,8Z,11Z,14Z)-OH(5S)/20:1(11Z)); PC(20:4(6E,8Z,11Z,14Z)-OH(5S)/20:2(11Z,14Z)); PC(20:4(6E,8Z,11Z,14Z)-OH(5S)/20:3(5Z,8Z,11Z)); PC(20:4(6E,8Z,11Z,14Z)-OH(5S)/20:3(8Z,11Z,14Z)); PC(20:4(6E,8Z,11Z,14Z)-OH(5S)/20:4(5Z,8Z,11Z,14Z)); PC(20:4(6E,8Z,11Z,14Z)-OH(5S)/20:4(8Z,11Z,14Z,17Z)); PC(20:4(6E,8Z,11Z,14Z)-OH(5S)/20:5(5Z,8Z,11Z,14Z,17Z)); PC(20:4(6E,8Z,11Z,14Z)-OH(5S)/22:0); PC(20:4(6E,8Z,11Z,14Z)-OH(5S)/22:1(13Z)); PC(20:4(6E,8Z,11Z,14Z)-OH(5S)/22:2(13Z,16Z)); PC(20:4(6E,8Z,11Z,14Z)-OH(5S)/22:3(10Z,13Z,16Z)); PC(20:4(6E,8Z,11Z,14Z)-OH(5S)/22:4(7Z,10Z,13Z,16Z)); PC(20:4(6E,8Z,11Z,14Z)-OH(5S)/22:5(4Z,7Z,10Z,13Z,16Z)); PC(20:4(6E,8Z,11Z,14Z)-OH(5S)/22:5(7Z,10Z,13Z,16Z,19Z)); PC(20:4(6E,8Z,11Z,14Z)-OH(5S)/22:6(4Z,7Z,10Z,13Z,16Z,19Z)); PC(20:4(6E,8Z,11Z,14Z)-OH(5S)/24:0); PC(20:4(6E,8Z,11Z,14Z)-OH(5S)/24:1(15Z)); PC(20:4(6E,8Z,11Z,14Z)-OH(5S)/2:0); PC(20:4(6E,8Z,11Z,14Z)-OH(5S)/DiMe(11,3)); PC(20:4(6E,8Z,11Z,14Z)-OH(5S)/DiMe(11,5)); PC(20:4(6E,8Z,11Z,14Z)-OH(5S)/DiMe(13,5)); PC(20:4(6E,8Z,11Z,14Z)-OH(5S)/DiMe(9,3)); PC(20:4(6E,8Z,11Z,14Z)-OH(5S)/DiMe(9,5)); PC(20:4(6E,8Z,11Z,14Z)-OH(5S)/P-16:0); PC(20:4(6E,8Z,11Z,14Z)-OH(5S)/P-18:0); PC(20:4(6E,8Z,11Z,14Z)-OH(5S)/P-18:1(11Z)); PC(20:4(6E,8Z,11Z,14Z)-OH(5S)/P-18:1(9Z)); PC(20:4(6Z,8E,10E,14Z)-2OH(5S,12R)/14:0); PC(20:4(6Z,8E,10E,14Z)-2OH(5S,12R)/14:1(9Z)); PC(20:4(6Z,8E,10E,14Z)-2OH(5S,12R)/15:0); PC(20:4(6Z,8E,10E,14Z)-2OH(5S,12R)/16:0); PC(20:4(6Z,8E,10E,14Z)-2OH(5S,12R)/16:1(9Z)); PC(20:4(6Z,8E,10E,14Z)-2OH(5S,12R)/17:0); PC(20:4(6Z,8E,10E,14Z)-2OH(5S,12R)/18:0); PC(20:4(6Z,8E,10E,14Z)-2OH(5S,12R)/18:1(11Z)); PC(20:4(6Z,8E,10E,14Z)-2OH(5S,12R)/18:1(9Z)); PC(20:4(6Z,8E,10E,14Z)-2OH(5S,12R)/18:2(9Z,12Z)); PC(20:4(6Z,8E,10E,14Z)-2OH(5S,12R)/18:3(6Z,9Z,12Z)); PC(20:4(6Z,8E,10E,14Z)-2OH(5S,12R)/18:3(9Z,12Z,15Z)); PC(20:4(6Z,8E,10E,14Z)-2OH(5S,12R)/18:4(6Z,9Z,12Z,15Z)); PC(20:4(6Z,8E,10E,14Z)-2OH(5S,12R)/20:0); PC(20:4(6Z,8E,10E,14Z)-2OH(5S,12R)/20:1(11Z)); PC(20:4(6Z,8E,10E,14Z)-2OH(5S,12R)/20:2(11Z,14Z)); PC(20:4(6Z,8E,10E,14Z)-2OH(5S,12R)/20:3(5Z,8Z,11Z)); PC(20:4(6Z,8E,10E,14Z)-2OH(5S,12R)/20:3(8Z,11Z,14Z)); PC(20:4(6Z,8E,10E,14Z)-2OH(5S,12R)/20:4(5Z,8Z,11Z,14Z)); PC(20:4(6Z,8E,10E,14Z)-2OH(5S,12R)/20:4(8Z,11Z,14Z,17Z)); PC(20:4(6Z,8E,10E,14Z)-2OH(5S,12R)/20:5(5Z,8Z,11Z,14Z,17Z)); PC(20:4(6Z,8E,10E,14Z)-2OH(5S,12R)/22:0); PC(20:4(6Z,8E,10E,14Z)-2OH(5S,12R)/22:1(13Z)); PC(20:4(6Z,8E,10E,14Z)-2OH(5S,12R)/22:2(13Z,16Z)); PC(20:4(6Z,8E,10E,14Z)-2OH(5S,12R)/22:3(10Z,13Z,16Z)); PC(20:4(6Z,8E,10E,14Z)-2OH(5S,12R)/22:4(7Z,10Z,13Z,16Z)); PC(20:4(6Z,8E,10E,14Z)-2OH(5S,12R)/22:5(4Z,7Z,10Z,13Z,16Z)); PC(20:4(6Z,8E,10E,14Z)-2OH(5S,12R)/22:5(7Z,10Z,13Z,16Z,19Z)); PC(20:4(6Z,8E,10E,14Z)-2OH(5S,12R)/22:6(4Z,7Z,10Z,13Z,16Z,19Z)); PC(20:4(6Z,8E,10E,14Z)-2OH(5S,12R)/24:0); PC(20:4(6Z,8E,10E,14Z)-2OH(5S,12R)/24:1(15Z)); PC(20:4(6Z,8E,10E,14Z)-2OH(5S,12R)/2:0); PC(20:4(6Z,8E,10E,14Z)-2OH(5S,12R)/DiMe(11,3)); PC(20:4(6Z,8E,10E,14Z)-2OH(5S,12R)/DiMe(11,5)); PC(20:4(6Z,8E,10E,14Z)-2OH(5S,12R)/DiMe(13,5)); PC(20:4(6Z,8E,10E,14Z)-2OH(5S,12R)/DiMe(9,3)); PC(20:4(6Z,8E,10E,14Z)-2OH(5S,12R)/DiMe(9,5)); PC(20:4(6Z,8E,10E,14Z)-2OH(5S,12R)/P-16:0); PC(20:4(6Z,8E,10E,14Z)-2OH(5S,12R)/P-18:0); PC(20:4(6Z,8E,10E,14Z)-2OH(5S,12R)/P-18:1(11Z)); PC(20:4(6Z,8E,10E,14Z)-2OH(5S,12R)/P-18:1(9Z)); PC(20:4(7E,9E,11Z,13E)-3OH(5S,6R,15S)/14:0); PC(20:4(7E,9E,11Z,13E)-3OH(5S,6R,15S)/14:1(9Z)); PC(20:4(7E,9E,11Z,13E)-3OH(5S,6R,15S)/15:0); PC(20:4(7E,9E,11Z,13E)-3OH(5S,6R,15S)/16:0); PC(20:4(7E,9E,11Z,13E)-3OH(5S,6R,15S)/16:1(9Z)); PC(20:4(7E,9E,11Z,13E)-3OH(5S,6R,15S)/17:0); PC(20:4(7E,9E,11Z,13E)-3OH(5S,6R,15S)/18:0); PC(20:4(7E,9E,11Z,13E)-3OH(5S,6R,15S)/18:1(11Z)); PC(20:4(7E,9E,11Z,13E)-3OH(5S,6R,15S)/18:1(9Z)); PC(20:4(7E,9E,11Z,13E)-3OH(5S,6R,15S)/18:2(9Z,12Z)); PC(20:4(7E,9E,11Z,13E)-3OH(5S,6R,15S)/18:3(6Z,9Z,12Z)); PC(20:4(7E,9E,11Z,13E)-3OH(5S,6R,15S)/18:3(9Z,12Z,15Z)); PC(20:4(7E,9E,11Z,13E)-3OH(5S,6R,15S)/18:4(6Z,9Z,12Z,15Z)); PC(20:4(7E,9E,11Z,13E)-3OH(5S,6R,15S)/20:0); PC(20:4(7E,9E,11Z,13E)-3OH(5S,6R,15S)/20:1(11Z)); PC(20:4(7E,9E,11Z,13E)-3OH(5S,6R,15S)/20:2(11Z,14Z)); PC(20:4(7E,9E,11Z,13E)-3OH(5S,6R,15S)/20:3(5Z,8Z,11Z)); PC(20:4(7E,9E,11Z,13E)-3OH(5S,6R,15S)/20:3(8Z,11Z,14Z)); PC(20:4(7E,9E,11Z,13E)-3OH(5S,6R,15S)/20:4(5Z,8Z,11Z,14Z)); PC(20:4(7E,9E,11Z,13E)-3OH(5S,6R,15S)/20:4(8Z,11Z,14Z,17Z)); PC(20:4(7E,9E,11Z,13E)-3OH(5S,6R,15S)/20:5(5Z,8Z,11Z,14Z,17Z)); PC(20:4(7E,9E,11Z,13E)-3OH(5S,6R,15S)/22:0); PC(20:4(7E,9E,11Z,13E)-3OH(5S,6R,15S)/22:1(13Z)); PC(20:4(7E,9E,11Z,13E)-3OH(5S,6R,15S)/22:2(13Z,16Z)); PC(20:4(7E,9E,11Z,13E)-3OH(5S,6R,15S)/22:3(10Z,13Z,16Z)); PC(20:4(7E,9E,11Z,13E)-3OH(5S,6R,15S)/22:4(7Z,10Z,13Z,16Z)); PC(20:4(7E,9E,11Z,13E)-3OH(5S,6R,15S)/22:5(4Z,7Z,10Z,13Z,16Z)); PC(20:4(7E,9E,11Z,13E)-3OH(5S,6R,15S)/22:5(7Z,10Z,13Z,16Z,19Z)); PC(20:4(7E,9E,11Z,13E)-3OH(5S,6R,15S)/22:6(4Z,7Z,10Z,13Z,16Z,19Z)); PC(20:4(7E,9E,11Z,13E)-3OH(5S,6R,15S)/24:0); PC(20:4(7E,9E,11Z,13E)-3OH(5S,6R,15S)/24:1(15Z)); PC(20:4(7E,9E,11Z,13E)-3OH(5S,6R,15S)/2:0); PC(20:4(7E,9E,11Z,13E)-3OH(5S,6R,15S)/DiMe(11,3)); PC(20:4(7E,9E,11Z,13E)-3OH(5S,6R,15S)/DiMe(11,5)); PC(20:4(7E,9E,11Z,13E)-3OH(5S,6R,15S)/DiMe(13,5)); PC(20:4(7E,9E,11Z,13E)-3OH(5S,6R,15S)/DiMe(9,3)); PC(20:4(7E,9E,11Z,13E)-3OH(5S,6R,15S)/DiMe(9,5)); PC(20:4(7E,9E,11Z,13E)-3OH(5S,6R,15S)/P-16:0); PC(20:4(7E,9E,11Z,13E)-3OH(5S,6R,15S)/P-18:0); PC(20:4(7E,9E,11Z,13E)-3OH(5S,6R,15S)/P-18:1(11Z)); PC(20:4(7E,9E,11Z,13E)-3OH(5S,6R,15S)/P-18:1(9Z)); PC(20:4(8Z,11Z,14Z,17Z)-2OH(5S,6R)/14:0); PC(20:4(8Z,11Z,14Z,17Z)-2OH(5S,6R)/14:1(9Z)); PC(20:4(8Z,11Z,14Z,17Z)-2OH(5S,6R)/15:0); PC(20:4(8Z,11Z,14Z,17Z)-2OH(5S,6R)/16:0); PC(20:4(8Z,11Z,14Z,17Z)-2OH(5S,6R)/16:1(9Z)); PC(20:4(8Z,11Z,14Z,17Z)-2OH(5S,6R)/17:0); PC(20:4(8Z,11Z,14Z,17Z)-2OH(5S,6R)/18:0); PC(20:4(8Z,11Z,14Z,17Z)-2OH(5S,6R)/18:1(11Z)); PC(20:4(8Z,11Z,14Z,17Z)-2OH(5S,6R)/18:1(9Z)); PC(20:4(8Z,11Z,14Z,17Z)-2OH(5S,6R)/18:2(9Z,12Z)); PC(20:4(8Z,11Z,14Z,17Z)-2OH(5S,6R)/18:3(6Z,9Z,12Z)); PC(20:4(8Z,11Z,14Z,17Z)-2OH(5S,6R)/18:3(9Z,12Z,15Z)); PC(20:4(8Z,11Z,14Z,17Z)-2OH(5S,6R)/18:4(6Z,9Z,12Z,15Z)); PC(20:4(8Z,11Z,14Z,17Z)-2OH(5S,6R)/20:0); PC(20:4(8Z,11Z,14Z,17Z)-2OH(5S,6R)/20:1(11Z)); PC(20:4(8Z,11Z,14Z,17Z)-2OH(5S,6R)/20:2(11Z,14Z)); PC(20:4(8Z,11Z,14Z,17Z)-2OH(5S,6R)/20:3(5Z,8Z,11Z)); PC(20:4(8Z,11Z,14Z,17Z)-2OH(5S,6R)/20:3(8Z,11Z,14Z)); PC(20:4(8Z,11Z,14Z,17Z)-2OH(5S,6R)/20:4(5Z,8Z,11Z,14Z)); PC(20:4(8Z,11Z,14Z,17Z)-2OH(5S,6R)/20:4(8Z,11Z,14Z,17Z)); PC(20:4(8Z,11Z,14Z,17Z)-2OH(5S,6R)/20:5(5Z,8Z,11Z,14Z,17Z)); PC(20:4(8Z,11Z,14Z,17Z)-2OH(5S,6R)/22:0); PC(20:4(8Z,11Z,14Z,17Z)-2OH(5S,6R)/22:1(13Z)); PC(20:4(8Z,11Z,14Z,17Z)-2OH(5S,6R)/22:2(13Z,16Z)); PC(20:4(8Z,11Z,14Z,17Z)-2OH(5S,6R)/22:3(10Z,13Z,16Z)); PC(20:4(8Z,11Z,14Z,17Z)-2OH(5S,6R)/22:4(7Z,10Z,13Z,16Z)); PC(20:4(8Z,11Z,14Z,17Z)-2OH(5S,6R)/22:5(4Z,7Z,10Z,13Z,16Z)); PC(20:4(8Z,11Z,14Z,17Z)-2OH(5S,6R)/22:5(7Z,10Z,13Z,16Z,19Z)); PC(20:4(8Z,11Z,14Z,17Z)-2OH(5S,6R)/22:6(4Z,7Z,10Z,13Z,16Z,19Z)); PC(20:4(8Z,11Z,14Z,17Z)-2OH(5S,6R)/24:0); PC(20:4(8Z,11Z,14Z,17Z)-2OH(5S,6R)/24:1(15Z)); PC(20:4(8Z,11Z,14Z,17Z)-2OH(5S,6R)/2:0); PC(20:4(8Z,11Z,14Z,17Z)-2OH(5S,6R)/DiMe(11,3)); PC(20:4(8Z,11Z,14Z,17Z)-2OH(5S,6R)/DiMe(11,5)); PC(20:4(8Z,11Z,14Z,17Z)-2OH(5S,6R)/DiMe(13,5)); PC(20:4(8Z,11Z,14Z,17Z)-2OH(5S,6R)/DiMe(9,3)); PC(20:4(8Z,11Z,14Z,17Z)-2OH(5S,6R)/DiMe(9,5)); PC(20:4(8Z,11Z,14Z,17Z)-2OH(5S,6R)/P-16:0); PC(20:4(8Z,11Z,14Z,17Z)-2OH(5S,6R)/P-18:0); PC(20:4(8Z,11Z,14Z,17Z)-2OH(5S,6R)/P-18:1(11Z)); PC(20:4(8Z,11Z,14Z,17Z)-2OH(5S,6R)/P-18:1(9Z)); PC(20:4(8Z,11Z,14Z,17Z)/18:1(12Z)-2OH(9,10)); PC(20:4(8Z,11Z,14Z,17Z)/18:1(12Z)-O(9S,10R)); PC(20:4(8Z,11Z,14Z,17Z)/18:1(9Z)-O(12,13)); PC(20:4(8Z,11Z,14Z,17Z)/18:2(10E,12Z)+=O(9)); PC(20:4(8Z,11Z,14Z,17Z)/18:2(9Z,11E)+=O(13)); PC(20:4(8Z,11Z,14Z,17Z)/18:3(10,12,15)-OH(9)); PC(20:4(8Z,11Z,14Z,17Z)/18:3(9,11,15)-OH(13)); PC(20:4(8Z,11Z,14Z,17Z)/20:3(5Z,11Z,14Z)-O(8,9)); PC(20:4(8Z,11Z,14Z,17Z)/20:3(5Z,8Z,11Z)-O(14R,15S)); PC(20:4(8Z,11Z,14Z,17Z)/20:3(5Z,8Z,14Z)-O(11S,12R)); PC(20:4(8Z,11Z,14Z,17Z)/20:3(6,8,11)-OH(5)); PC(20:4(8Z,11Z,14Z,17Z)/20:3(8Z,11Z,14Z)-2OH(5,6)); PC(20:4(8Z,11Z,14Z,17Z)/20:3(8Z,11Z,14Z)-O(5,6)); PC(20:4(8Z,11Z,14Z,17Z)/20:4(5E,8Z,12Z,14Z)-OH(11R)); PC(20:4(8Z,11Z,14Z,17Z)/20:4(5Z,7E,11Z,14Z)-OH(9)); PC(20:4(8Z,11Z,14Z,17Z)/20:4(5Z,8Z,10E,14Z)-OH(12S)); PC(20:4(8Z,11Z,14Z,17Z)/20:4(5Z,8Z,11Z,13E)+=O(15)); PC(20:4(8Z,11Z,14Z,17Z)/20:4(5Z,8Z,11Z,13E)-OH(15S)); PC(20:4(8Z,11Z,14Z,17Z)/20:4(5Z,8Z,11Z,14Z)-OH(16R)); PC(20:4(8Z,11Z,14Z,17Z)/20:4(5Z,8Z,11Z,14Z)-OH(17)); PC(20:4(8Z,11Z,14Z,17Z)/20:4(5Z,8Z,11Z,14Z)-OH(18R)); PC(20:4(8Z,11Z,14Z,17Z)/20:4(5Z,8Z,11Z,14Z)-OH(19S)); PC(20:4(8Z,11Z,14Z,17Z)/20:4(5Z,8Z,11Z,14Z)-OH(20)); PC(20:4(8Z,11Z,14Z,17Z)/20:4(6E,8Z,11Z,13E)-2OH(5S,15S)); PC(20:4(8Z,11Z,14Z,17Z)/20:4(6E,8Z,11Z,14Z)+=O(5)); PC(20:4(8Z,11Z,14Z,17Z)/20:4(6E,8Z,11Z,14Z)-OH(5S)); PC(20:4(8Z,11Z,14Z,17Z)/20:4(6Z,8E,10E,14Z)-2OH(5S,12R)); PC(20:4(8Z,11Z,14Z,17Z)/20:4(7E,9E,11Z,13E)-3OH(5S,6R,15S)); PC(20:4(8Z,11Z,14Z,17Z)/20:4(8Z,11Z,14Z,17Z)-2OH(5S,6R)); PC(20:4(8Z,11Z,14Z,17Z)/20:5(5Z,8Z,10E,14Z,17Z)-OH(12)); PC(20:4(8Z,11Z,14Z,17Z)/20:5(5Z,8Z,11Z,14Z,16E)-OH(18)); PC(20:4(8Z,11Z,14Z,17Z)/20:5(5Z,8Z,11Z,14Z,16E)-OH(18R)); PC(20:4(8Z,11Z,14Z,17Z)/20:5(6E,8Z,11Z,14Z,17Z)-OH(5)); PC(20:4(8Z,11Z,14Z,17Z)/20:5(7Z,9Z,11E,13E,17Z)-3OH(5,6,15)); PC(20:4(8Z,11Z,14Z,17Z)/22:5(4Z,7Z,10Z,13Z,19Z)-O(16,17)); PC(20:4(8Z,11Z,14Z,17Z)/22:6(4Z,7Z,10Z,12E,16Z,19Z)-OH(14)); PC(20:4(8Z,11Z,14Z,17Z)/22:6(4Z,7Z,10Z,13E,15E,19Z)-OH(17)); PC(20:4(8Z,11Z,14Z,17Z)/22:6(4Z,7Z,11E,13Z,15E,19Z)-2OH(10S,17)); PC(20:4(8Z,11Z,14Z,17Z)/22:6(4Z,8Z,10Z,13Z,16Z,19Z)-OH(7)); PC(20:4(8Z,11Z,14Z,17Z)/22:6(5Z,7Z,10Z,13Z,16Z,19Z)-OH(4)); PC(20:4(8Z,11Z,14Z,17Z)/22:6(5Z,8E,10Z,13Z,15E,19Z)-2OH(7S, 17S)); PC(20:4(8Z,11Z,14Z,17Z)/5-iso PGF2VI); PC(20:4(8Z,11Z,14Z,17Z)/6 keto-PGF1alpha); PC(20:4(8Z,11Z,14Z,17Z)/LTE4); PC(20:4(8Z,11Z,14Z,17Z)/PGD1); PC(20:4(8Z,11Z,14Z,17Z)/PGD2); PC(20:4(8Z,11Z,14Z,17Z)/PGE1); PC(20:4(8Z,11Z,14Z,17Z)/PGE2); PC(20:4(8Z,11Z,14Z,17Z)/PGF1alpha); PC(20:4(8Z,11Z,14Z,17Z)/PGF2alpha); PC(20:4(8Z,11Z,14Z,17Z)/PGJ2); PC(20:4(8Z,11Z,14Z,17Z)/TXB2); PC(20:5(5Z,8Z,10E,14Z,17Z)-OH(12)/14:0); PC(20:5(5Z,8Z,10E,14Z,17Z)-OH(12)/14:1(9Z)); PC(20:5(5Z,8Z,10E,14Z,17Z)-OH(12)/15:0); PC(20:5(5Z,8Z,10E,14Z,17Z)-OH(12)/16:0); PC(20:5(5Z,8Z,10E,14Z,17Z)-OH(12)/16:1(9Z)); PC(20:5(5Z,8Z,10E,14Z,17Z)-OH(12)/17:0); PC(20:5(5Z,8Z,10E,14Z,17Z)-OH(12)/18:0); PC(20:5(5Z,8Z,10E,14Z,17Z)-OH(12)/18:1(11Z)); PC(20:5(5Z,8Z,10E,14Z,17Z)-OH(12)/18:1(9Z)); PC(20:5(5Z,8Z,10E,14Z,17Z)-OH(12)/18:2(9Z,12Z)); PC(20:5(5Z,8Z,10E,14Z,17Z)-OH(12)/18:3(6Z,9Z,12Z)); PC(20:5(5Z,8Z,10E,14Z,17Z)-OH(12)/18:3(9Z,12Z,15Z)); PC(20:5(5Z,8Z,10E,14Z,17Z)-OH(12)/18:4(6Z,9Z,12Z,15Z)); PC(20:5(5Z,8Z,10E,14Z,17Z)-OH(12)/20:0); PC(20:5(5Z,8Z,10E,14Z,17Z)-OH(12)/20:1(11Z)); PC(20:5(5Z,8Z,10E,14Z,17Z)-OH(12)/20:2(11Z,14Z)); PC(20:5(5Z,8Z,10E,14Z,17Z)-OH(12)/20:3(5Z,8Z,11Z)); PC(20:5(5Z,8Z,10E,14Z,17Z)-OH(12)/20:3(8Z,11Z,14Z)); PC(20:5(5Z,8Z,10E,14Z,17Z)-OH(12)/20:4(5Z,8Z,11Z,14Z)); PC(20:5(5Z,8Z,10E,14Z,17Z)-OH(12)/20:4(8Z,11Z,14Z,17Z)); PC(20:5(5Z,8Z,10E,14Z,17Z)-OH(12)/20:5(5Z,8Z,11Z,14Z,17Z)); PC(20:5(5Z,8Z,10E,14Z,17Z)-OH(12)/22:0); PC(20:5(5Z,8Z,10E,14Z,17Z)-OH(12)/22:1(13Z)); PC(20:5(5Z,8Z,10E,14Z,17Z)-OH(12)/22:2(13Z,16Z)); PC(20:5(5Z,8Z,10E,14Z,17Z)-OH(12)/22:3(10Z,13Z,16Z)); PC(20:5(5Z,8Z,10E,14Z,17Z)-OH(12)/22:4(7Z,10Z,13Z,16Z)); PC(20:5(5Z,8Z,10E,14Z,17Z)-OH(12)/22:5(4Z,7Z,10Z,13Z,16Z)); PC(20:5(5Z,8Z,10E,14Z,17Z)-OH(12)/22:5(7Z,10Z,13Z,16Z,19Z)); PC(20:5(5Z,8Z,10E,14Z,17Z)-OH(12)/22:6(4Z,7Z,10Z,13Z,16Z,19Z)); PC(20:5(5Z,8Z,10E,14Z,17Z)-OH(12)/24:0); PC(20:5(5Z,8Z,10E,14Z,17Z)-OH(12)/24:1(15Z)); PC(20:5(5Z,8Z,10E,14Z,17Z)-OH(12)/2:0); PC(20:5(5Z,8Z,10E,14Z,17Z)-OH(12)/DiMe(11,3)); PC(20:5(5Z,8Z,10E,14Z,17Z)-OH(12)/DiMe(11,5)); PC(20:5(5Z,8Z,10E,14Z,17Z)-OH(12)/DiMe(13,5)); PC(20:5(5Z,8Z,10E,14Z,17Z)-OH(12)/DiMe(9,3)); PC(20:5(5Z,8Z,10E,14Z,17Z)-OH(12)/DiMe(9,5)); PC(20:5(5Z,8Z,10E,14Z,17Z)-OH(12)/P-16:0); PC(20:5(5Z,8Z,10E,14Z,17Z)-OH(12)/P-18:0); PC(20:5(5Z,8Z,10E,14Z,17Z)-OH(12)/P-18:1(11Z)); PC(20:5(5Z,8Z,10E,14Z,17Z)-OH(12)/P-18:1(9Z)); PC(20:5(5Z,8Z,11Z,14Z,16E)-OH(18)/14:0); PC(20:5(5Z,8Z,11Z,14Z,16E)-OH(18)/14:1(9Z)); PC(20:5(5Z,8Z,11Z,14Z,16E)-OH(18)/15:0); PC(20:5(5Z,8Z,11Z,14Z,16E)-OH(18)/16:0); PC(20:5(5Z,8Z,11Z,14Z,16E)-OH(18)/16:1(9Z)); PC(20:5(5Z,8Z,11Z,14Z,16E)-OH(18)/17:0); PC(20:5(5Z,8Z,11Z,14Z,16E)-OH(18)/18:0); PC(20:5(5Z,8Z,11Z,14Z,16E)-OH(18)/18:1(11Z)); PC(20:5(5Z,8Z,11Z,14Z,16E)-OH(18)/18:1(9Z)); PC(20:5(5Z,8Z,11Z,14Z,16E)-OH(18)/18:2(9Z,12Z)); PC(20:5(5Z,8Z,11Z,14Z,16E)-OH(18)/18:3(6Z,9Z,12Z)); PC(20:5(5Z,8Z,11Z,14Z,16E)-OH(18)/18:3(9Z,12Z,15Z)); PC(20:5(5Z,8Z,11Z,14Z,16E)-OH(18)/18:4(6Z,9Z,12Z,15Z)); PC(20:5(5Z,8Z,11Z,14Z,16E)-OH(18)/20:0); PC(20:5(5Z,8Z,11Z,14Z,16E)-OH(18)/20:1(11Z)); PC(20:5(5Z,8Z,11Z,14Z,16E)-OH(18)/20:2(11Z,14Z)); PC(20:5(5Z,8Z,11Z,14Z,16E)-OH(18)/20:3(5Z,8Z,11Z)); PC(20:5(5Z,8Z,11Z,14Z,16E)-OH(18)/20:3(8Z,11Z,14Z)); PC(20:5(5Z,8Z,11Z,14Z,16E)-OH(18)/20:4(5Z,8Z,11Z,14Z)); PC(20:5(5Z,8Z,11Z,14Z,16E)-OH(18)/20:4(8Z,11Z,14Z,17Z)); PC(20:5(5Z,8Z,11Z,14Z,16E)-OH(18)/20:5(5Z,8Z,11Z,14Z,17Z)); PC(20:5(5Z,8Z,11Z,14Z,16E)-OH(18)/22:0); PC(20:5(5Z,8Z,11Z,14Z,16E)-OH(18)/22:1(13Z)); PC(20:5(5Z,8Z,11Z,14Z,16E)-OH(18)/22:2(13Z,16Z)); PC(20:5(5Z,8Z,11Z,14Z,16E)-OH(18)/22:3(10Z,13Z,16Z)); PC(20:5(5Z,8Z,11Z,14Z,16E)-OH(18)/22:4(7Z,10Z,13Z,16Z)); PC(20:5(5Z,8Z,11Z,14Z,16E)-OH(18)/22:5(4Z,7Z,10Z,13Z,16Z)); PC(20:5(5Z,8Z,11Z,14Z,16E)-OH(18)/22:5(7Z,10Z,13Z,16Z,19Z)); PC(20:5(5Z,8Z,11Z,14Z,16E)-OH(18)/22:6(4Z,7Z,10Z,13Z,16Z,19Z)); PC(20:5(5Z,8Z,11Z,14Z,16E)-OH(18)/24:0); PC(20:5(5Z,8Z,11Z,14Z,16E)-OH(18)/24:1(15Z)); PC(20:5(5Z,8Z,11Z,14Z,16E)-OH(18)/2:0); PC(20:5(5Z,8Z,11Z,14Z,16E)-OH(18)/DiMe(11,3)); PC(20:5(5Z,8Z,11Z,14Z,16E)-OH(18)/DiMe(11,5)); PC(20:5(5Z,8Z,11Z,14Z,16E)-OH(18)/DiMe(13,5)); PC(20:5(5Z,8Z,11Z,14Z,16E)-OH(18)/DiMe(9,3)); PC(20:5(5Z,8Z,11Z,14Z,16E)-OH(18)/DiMe(9,5)); PC(20:5(5Z,8Z,11Z,14Z,16E)-OH(18)/P-16:0); PC(20:5(5Z,8Z,11Z,14Z,16E)-OH(18)/P-18:0); PC(20:5(5Z,8Z,11Z,14Z,16E)-OH(18)/P-18:1(11Z)); PC(20:5(5Z,8Z,11Z,14Z,16E)-OH(18)/P-18:1(9Z)); PC(20:5(5Z,8Z,11Z,14Z,16E)-OH(18R)/14:0); PC(20:5(5Z,8Z,11Z,14Z,16E)-OH(18R)/14:1(9Z)); PC(20:5(5Z,8Z,11Z,14Z,16E)-OH(18R)/15:0); PC(20:5(5Z,8Z,11Z,14Z,16E)-OH(18R)/16:0); PC(20:5(5Z,8Z,11Z,14Z,16E)-OH(18R)/16:1(9Z)); PC(20:5(5Z,8Z,11Z,14Z,16E)-OH(18R)/17:0); PC(20:5(5Z,8Z,11Z,14Z,16E)-OH(18R)/18:0); PC(20:5(5Z,8Z,11Z,14Z,16E)-OH(18R)/18:1(11Z)); PC(20:5(5Z,8Z,11Z,14Z,16E)-OH(18R)/18:1(9Z)); PC(20:5(5Z,8Z,11Z,14Z,16E)-OH(18R)/18:2(9Z,12Z)); PC(20:5(5Z,8Z,11Z,14Z,16E)-OH(18R)/18:3(6Z,9Z,12Z)); PC(20:5(5Z,8Z,11Z,14Z,16E)-OH(18R)/18:3(9Z,12Z,15Z)); PC(20:5(5Z,8Z,11Z,14Z,16E)-OH(18R)/18:4(6Z,9Z,12Z,15Z)); PC(20:5(5Z,8Z,11Z,14Z,16E)-OH(18R)/20:0); PC(20:5(5Z,8Z,11Z,14Z,16E)-OH(18R)/20:1(11Z)); PC(20:5(5Z,8Z,11Z,14Z,16E)-OH(18R)/20:2(11Z,14Z)); PC(20:5(5Z,8Z,11Z,14Z,16E)-OH(18R)/20:3(5Z,8Z,11Z)); PC(20:5(5Z,8Z,11Z,14Z,16E)-OH(18R)/20:3(8Z,11Z,14Z)); PC(20:5(5Z,8Z,11Z,14Z,16E)-OH(18R)/20:4(5Z,8Z,11Z,14Z)); PC(20:5(5Z,8Z,11Z,14Z,16E)-OH(18R)/20:4(8Z,11Z,14Z,17Z)); PC(20:5(5Z,8Z,11Z,14Z,16E)-OH(18R)/20:5(5Z,8Z,11Z,14Z,17Z)); PC(20:5(5Z,8Z,11Z,14Z,16E)-OH(18R)/22:0); PC(20:5(5Z,8Z,11Z,14Z,16E)-OH(18R)/22:1(13Z)); PC(20:5(5Z,8Z,11Z,14Z,16E)-OH(18R)/22:2(13Z,16Z)); PC(20:5(5Z,8Z,11Z,14Z,16E)-OH(18R)/22:3(10Z,13Z,16Z)); PC(20:5(5Z,8Z,11Z,14Z,16E)-OH(18R)/22:4(7Z,10Z,13Z,16Z)); PC(20:5(5Z,8Z,11Z,14Z,16E)-OH(18R)/22:5(4Z,7Z,10Z,13Z,16Z)); PC(20:5(5Z,8Z,11Z,14Z,16E)-OH(18R)/22:5(7Z,10Z,13Z,16Z,19Z)); PC(20:5(5Z,8Z,11Z,14Z,16E)-OH(18R)/22:6(4Z,7Z,10Z,13Z,16Z,19Z)); PC(20:5(5Z,8Z,11Z,14Z,16E)-OH(18R)/24:0); PC(20:5(5Z,8Z,11Z,14Z,16E)-OH(18R)/24:1(15Z)); PC(20:5(5Z,8Z,11Z,14Z,16E)-OH(18R)/2:0); PC(20:5(5Z,8Z,11Z,14Z,16E)-OH(18R)/DiMe(11,3)); PC(20:5(5Z,8Z,11Z,14Z,16E)-OH(18R)/DiMe(11,5)); PC(20:5(5Z,8Z,11Z,14Z,16E)-OH(18R)/DiMe(13,5)); PC(20:5(5Z,8Z,11Z,14Z,16E)-OH(18R)/DiMe(9,3)); PC(20:5(5Z,8Z,11Z,14Z,16E)-OH(18R)/DiMe(9,5)); PC(20:5(5Z,8Z,11Z,14Z,16E)-OH(18R)/P-16:0); PC(20:5(5Z,8Z,11Z,14Z,16E)-OH(18R)/P-18:0); PC(20:5(5Z,8Z,11Z,14Z,16E)-OH(18R)/P-18:1(11Z)); PC(20:5(5Z,8Z,11Z,14Z,16E)-OH(18R)/P-18:1(9Z)); PC(20:5(5Z,8Z,11Z,14Z,17Z)/18:1(12Z)-2OH(9,10)); PC(20:5(5Z,8Z,11Z,14Z,17Z)/18:1(12Z)-O(9S,10R)); PC(20:5(5Z,8Z,11Z,14Z,17Z)/18:1(9Z)-O(12,13)); PC(20:5(5Z,8Z,11Z,14Z,17Z)/18:2(10E,12Z)+=O(9)); PC(20:5(5Z,8Z,11Z,14Z,17Z)/18:2(9Z,11E)+=O(13)); PC(20:5(5Z,8Z,11Z,14Z,17Z)/18:3(10,12,15)-OH(9)); PC(20:5(5Z,8Z,11Z,14Z,17Z)/18:3(9,11,15)-OH(13)); PC(20:5(5Z,8Z,11Z,14Z,17Z)/20:3(5Z,11Z,14Z)-O(8,9)); PC(20:5(5Z,8Z,11Z,14Z,17Z)/20:3(5Z,8Z,11Z)-O(14R,15S)); PC(20:5(5Z,8Z,11Z,14Z,17Z)/20:3(5Z,8Z,14Z)-O(11S,12R)); PC(20:5(5Z,8Z,11Z,14Z,17Z)/20:3(6,8,11)-OH(5)); PC(20:5(5Z,8Z,11Z,14Z,17Z)/20:3(8Z,11Z,14Z)-2OH(5,6)); PC(20:5(5Z,8Z,11Z,14Z,17Z)/20:3(8Z,11Z,14Z)-O(5,6)); PC(20:5(5Z,8Z,11Z,14Z,17Z)/20:4(5E,8Z,12Z,14Z)-OH(11R)); PC(20:5(5Z,8Z,11Z,14Z,17Z)/20:4(5Z,7E,11Z,14Z)-OH(9)); PC(20:5(5Z,8Z,11Z,14Z,17Z)/20:4(5Z,8Z,10E,14Z)-OH(12S)); PC(20:5(5Z,8Z,11Z,14Z,17Z)/20:4(5Z,8Z,11Z,13E)+=O(15)); PC(20:5(5Z,8Z,11Z,14Z,17Z)/20:4(5Z,8Z,11Z,13E)-OH(15S)); PC(20:5(5Z,8Z,11Z,14Z,17Z)/20:4(5Z,8Z,11Z,14Z)-OH(16R)); PC(20:5(5Z,8Z,11Z,14Z,17Z)/20:4(5Z,8Z,11Z,14Z)-OH(17)); PC(20:5(5Z,8Z,11Z,14Z,17Z)/20:4(5Z,8Z,11Z,14Z)-OH(18R)); PC(20:5(5Z,8Z,11Z,14Z,17Z)/20:4(5Z,8Z,11Z,14Z)-OH(19S)); PC(20:5(5Z,8Z,11Z,14Z,17Z)/20:4(5Z,8Z,11Z,14Z)-OH(20)); PC(20:5(5Z,8Z,11Z,14Z,17Z)/20:4(6E,8Z,11Z,13E)-2OH(5S,15S)); PC(20:5(5Z,8Z,11Z,14Z,17Z)/20:4(6E,8Z,11Z,14Z)+=O(5)); PC(20:5(5Z,8Z,11Z,14Z,17Z)/20:4(6E,8Z,11Z,14Z)-OH(5S)); PC(20:5(5Z,8Z,11Z,14Z,17Z)/20:4(6Z,8E,10E,14Z)-2OH(5S,12R)); PC(20:5(5Z,8Z,11Z,14Z,17Z)/20:4(7E,9E,11Z,13E)-3OH(5S,6R,15S)); PC(20:5(5Z,8Z,11Z,14Z,17Z)/20:4(8Z,11Z,14Z,17Z)-2OH(5S,6R)); PC(20:5(5Z,8Z,11Z,14Z,17Z)/20:5(5Z,8Z,10E,14Z,17Z)-OH(12)); PC(20:5(5Z,8Z,11Z,14Z,17Z)/20:5(5Z,8Z,11Z,14Z,16E)-OH(18)); PC(20:5(5Z,8Z,11Z,14Z,17Z)/20:5(5Z,8Z,11Z,14Z,16E)-OH(18R)); PC(20:5(5Z,8Z,11Z,14Z,17Z)/20:5(6E,8Z,11Z,14Z,17Z)-OH(5)); PC(20:5(5Z,8Z,11Z,14Z,17Z)/20:5(7Z,9Z,11E,13E,17Z)-3OH(5,6,15)); PC(20:5(5Z,8Z,11Z,14Z,17Z)/22:5(4Z,7Z,10Z,13Z,19Z)-O(16,17)); PC(20:5(5Z,8Z,11Z,14Z,17Z)/22:6(4Z,7Z,10Z,12E,16Z,19Z)-OH(14)); PC(20:5(5Z,8Z,11Z,14Z,17Z)/22:6(4Z,7Z,10Z,13E,15E,19Z)-OH(17)); PC(20:5(5Z,8Z,11Z,14Z,17Z)/22:6(4Z,7Z,11E,13Z,15E,19Z)-2OH(10S,17)); PC(20:5(5Z,8Z,11Z,14Z,17Z)/22:6(4Z,8Z,10Z,13Z,16Z,19Z)-OH(7)); PC(20:5(5Z,8Z,11Z,14Z,17Z)/22:6(5Z,7Z,10Z,13Z,16Z,19Z)-OH(4)); PC(20:5(5Z,8Z,11Z,14Z,17Z)/22:6(5Z,8E,10Z,13Z,15E,19Z)-2OH(7S, 17S)); PC(20:5(5Z,8Z,11Z,14Z,17Z)/5-iso PGF2VI); PC(20:5(5Z,8Z,11Z,14Z,17Z)/6 keto-PGF1alpha); PC(20:5(5Z,8Z,11Z,14Z,17Z)/LTE4); PC(20:5(5Z,8Z,11Z,14Z,17Z)/PGD1); PC(20:5(5Z,8Z,11Z,14Z,17Z)/PGD2); PC(20:5(5Z,8Z,11Z,14Z,17Z)/PGE1); PC(20:5(5Z,8Z,11Z,14Z,17Z)/PGE2); PC(20:5(5Z,8Z,11Z,14Z,17Z)/PGF1alpha); PC(20:5(5Z,8Z,11Z,14Z,17Z)/PGF2alpha); PC(20:5(5Z,8Z,11Z,14Z,17Z)/PGJ2); PC(20:5(5Z,8Z,11Z,14Z,17Z)/TXB2); PC(20:5(6E,8Z,11Z,14Z,17Z)-OH(5)/14:0); PC(20:5(6E,8Z,11Z,14Z,17Z)-OH(5)/14:1(9Z)); PC(20:5(6E,8Z,11Z,14Z,17Z)-OH(5)/15:0); PC(20:5(6E,8Z,11Z,14Z,17Z)-OH(5)/16:0); PC(20:5(6E,8Z,11Z,14Z,17Z)-OH(5)/16:1(9Z)); PC(20:5(6E,8Z,11Z,14Z,17Z)-OH(5)/17:0); PC(20:5(6E,8Z,11Z,14Z,17Z)-OH(5)/18:0); PC(20:5(6E,8Z,11Z,14Z,17Z)-OH(5)/18:1(11Z)); PC(20:5(6E,8Z,11Z,14Z,17Z)-OH(5)/18:1(9Z)); PC(20:5(6E,8Z,11Z,14Z,17Z)-OH(5)/18:2(9Z,12Z)); PC(20:5(6E,8Z,11Z,14Z,17Z)-OH(5)/18:3(6Z,9Z,12Z)); PC(20:5(6E,8Z,11Z,14Z,17Z)-OH(5)/18:3(9Z,12Z,15Z)); PC(20:5(6E,8Z,11Z,14Z,17Z)-OH(5)/18:4(6Z,9Z,12Z,15Z)); PC(20:5(6E,8Z,11Z,14Z,17Z)-OH(5)/20:0); PC(20:5(6E,8Z,11Z,14Z,17Z)-OH(5)/20:1(11Z)); PC(20:5(6E,8Z,11Z,14Z,17Z)-OH(5)/20:2(11Z,14Z)); PC(20:5(6E,8Z,11Z,14Z,17Z)-OH(5)/20:3(5Z,8Z,11Z)); PC(20:5(6E,8Z,11Z,14Z,17Z)-OH(5)/20:3(8Z,11Z,14Z))

Protein: Phospholipid scramblase 3 (gene PLSCR3, UniProt Q9NRY6, HMDBP07295, locus 17p13.1); also called Ca(2+)-dependent phospholipid scramblase 3, PL scramblase 3 (part 8 of 12)